Starch and sucrose metabolism in Staphylococcus epidermidis VCU105
Subsystem of AGORA2 Staphylococcus epidermidis VCU105, a genome-scale metabolic model of Staphylococcus epidermidis VCU105, version 2.01. It holds 5 reactions and 5 genes.

1. beta-fructofuranosidase, EC 3.2.1.26
   H2O + Sucrose 6-phosphate -> D-Fructose + D-Glucose 6-phosphate  (cytosol)

2. 3 phospho D glyceroyl phosphate alpha D glucose 1 phosphate 6 phosphotransferase
   3-Phospho-D-glyceroyl phosphate + D-Glucose 1-phosphate <-> 3-Phospho-D-glycerate + Alpha-D-Glucose 1,6-bisphosphate  (cytosol)
   Genes: SEVCU105_RS05980

3. Alpha-Glucosidase, EC 3.2.1.20
   H2O + Maltose -> 2 D-glucose  (cytosol)
   Genes: WP_002470624.1 or SEVCU105_RS01530

4. Sucrose:sucrose 1F-beta-D-fructosyltransferase
   2 Sucrose <-> 1F-beta-D-Fructosylsucrose + D-glucose  (cytosol)
   Genes: WP_002470324.1 or SEVCU105_RS07530

5. maltose-6-phosphate hydrolase, EC 3.2.1.122
   H2O + Maltose 6-phosphate -> D-Glucose 6-phosphate + D-glucose  (cytosol)

Genes: SEVCU105_RS05980, WP_002470624.1, SEVCU105_RS01530, WP_002470324.1, SEVCU105_RS07530